ecModel (SysBioChalmers/EnzymeConstrained_humanModels): Vitamin B12 metabolism
Organism: Homo sapiens
15 reactions and 2 genes.

- 2 aquacob(III)alamin + H+ + NADH => 2 cob(II)alamin + 2 H2O + NAD+ in the cytosol. HMR_8613, no gene assigned.
- ATP + cob(II)alamin + H+ => pmet_HMR_8615 in the mitochondria. (arm), encoded by MMAB or ENSG00000151611.
- pmet_HMR_8615 [mitochondria] + 9.3339e-07 prot_Q96EY8 [extracellular] => cob(I)alamin [mitochondria] + triphosphate [mitochondria]. (No1), encoded by MMAB.
- ATP + cob(I)alamin + H+ => pmet_HMR_8616 in the mitochondria. (arm), encoded by MMAB or ENSG00000151611.
- 9.3339e-07 prot_Q96EY8 [extracellular] + pmet_HMR_8616 [mitochondria] => cobamide-coenzyme [mitochondria] + triphosphate [mitochondria]. (No1), encoded by MMAB.
- cobamide-coenzyme + triphosphate => pmet_HMR_8616_REV in the mitochondria. (reversible) (arm), encoded by MMAB or ENSG00000151611.
- 9.3339e-07 prot_Q96EY8 [extracellular] + pmet_HMR_8616_REV [mitochondria] => ATP [mitochondria] + cob(I)alamin [mitochondria] + H+ [mitochondria]. (reversible) (No1), encoded by MMAB.
- ATP [mitochondria] + cob(I)alamin [mitochondria] + H+ [mitochondria] + 2.1368e-06 prot_Q8IVH4 [extracellular] => cobamide-coenzyme [mitochondria] + triphosphate [mitochondria]. Cob(I)Alamin Adenosyltransferase, Mitochondrial (No1), encoded by ENSG00000151611.
- cobamide-coenzyme [mitochondria] + triphosphate [mitochondria] + 2.1204e-06 prot_Q8IVH4 [extracellular] => ATP [mitochondria] + cob(I)alamin [mitochondria] + H+ [mitochondria]. Cob(I)Alamin Adenosyltransferase, Mitochondrial (reversible) (No1), encoded by ENSG00000151611.
- cob(I)alamin + triphosphate => pmet_HMR_8615_REV in the mitochondria. (reversible) (arm), encoded by MMAB or ENSG00000151611.
- 9.3339e-07 prot_Q96EY8 [extracellular] + pmet_HMR_8615_REV [mitochondria] => ATP [mitochondria] + cob(II)alamin [mitochondria] + H+ [mitochondria]. (reversible) (No1), encoded by MMAB.
- 2.1204e-06 prot_Q8IVH4 [extracellular] + pmet_HMR_8615_REV [mitochondria] => ATP [mitochondria] + cob(II)alamin [mitochondria] + H+ [mitochondria]. (reversible) (No2), encoded by ENSG00000151611.
- 2.1204e-06 prot_Q8IVH4 [extracellular] + pmet_HMR_8616_REV [mitochondria] => ATP [mitochondria] + cob(I)alamin [mitochondria] + H+ [mitochondria]. (reversible) (No2), encoded by ENSG00000151611.
- 2.1368e-06 prot_Q8IVH4 [extracellular] + pmet_HMR_8616 [mitochondria] => cobamide-coenzyme [mitochondria] + triphosphate [mitochondria]. (No2), encoded by ENSG00000151611.
- pmet_HMR_8615 [mitochondria] + 2.1368e-06 prot_Q8IVH4 [extracellular] => cob(I)alamin [mitochondria] + triphosphate [mitochondria]. (No2), encoded by ENSG00000151611.

Genes: MMAB, ENSG00000151611